AGORA2 Escherichia coli DEC2C: Bile acid metabolism
Organism: Escherichia coli DEC2C
6 reactions and 2 genes.

reaction | equation | compartment | EC | gene rule | PMID
7-alpha-hydroxysteroid dehydrogenase | Cholate + NAD+ <-> 3alpha,12alpha-Dihydroxy-7-oxo-5beta-cholanate + H+ + NADH | cytosol | - | - | -
7-alpha hydroxysteroid dehydrogenase, NAD+ dependent, cholate specific, periplasmatic | Cholate [periplasm] + NAD+ [cytosol] <-> 3alpha,12alpha-Dihydroxy-7-oxo-5beta-cholanate [periplasm] + H+ [cytosol] + NADH [cytosol] | several | - | - | -
7-alpha hydroxysteroid dehydrogenase, NAD+ dependent, chenodeoxycholate specific, periplasmatic | chenodeoxycholate [periplasm] + NAD+ [cytosol] <-> 7-Dehydrochenodeoxycholate [periplasm] + H+ [cytosol] + NADH [cytosol] | several | - | - | -
Glycodeoxycholate hydrolysis by bile salt hydrolase (EC 3.5.1.24), periplasmatic | Glycodeoxycholic Acid + H2O -> deoxycholic acid + Glycine + H+ | periplasm | - | - | -
rxn03289 | 3alpha,7alpha,12alpha,24-Tetrahydroxy-5beta-cholestanoyl-CoA + NAD+ <-> 3alpha,7alpha,12alpha-trihydroxy-24-oxo-5beta-cholestan-26-oyl-CoA(4-) + H+ + NADH | cytosol | - | BF07_RS11845 or BF07_RS03990 | -
Taurodeoxycholate hydrolysis by bile salt hydrolase (EC 3.5.1.24), periplasmatic | H2O + Taurodeoxycholic acid -> deoxycholic acid + Taurine | periplasm | - | - | -